Path2Models BMID000000140478: Riboflavin metabolism
Organism: Coxiella burnetii (strain RSA 331 / Henzerling II)
10 reactions and 10 genes.
The model assigns no subsystems; reactions are grouped by the KEGG pathway of their KEGG reaction, so a group may be only a fragment of its pathway. Arrows are two-way because the pipeline did not curate directions.

1. ATP:FMN adenylyltransferase (MNXR55426_i), EC 2.7.7.2
   H(+) + ATP + flavin mononucleotide ⇌ diphosphate(3-) + FAD  (intracellular)
   Genes: COXBURSA331_A0503 or MetaCyc_GI0X_508_MONOMER

2. GTP 7,8-8,9-dihydrolase (diphosphate-forming) (MNXR2835_i), EC 3.5.4.25
   3 H2O + GTP ⇌ 2 H(+) + diphosphate(3-) + formate + 2,5-diamino-4-hydroxy-6-(5-phosphonatoribosylamino)pyrimidine(3-)  (intracellular)
   Genes: COXBURSA331_A0762 or MetaCyc_GI0X_767_MONOMER

3. 2,5-Diamino-6-hydroxy-4-(5-phosphoribosylamino)-pyrimidine 2-aminohydrolase (MNXR1583_i), EC 3.5.4.26
   H(+) + H2O + 2,5-diamino-4-hydroxy-6-(5-phosphonatoribosylamino)pyrimidine(3-) ⇌ NH4(+) + 5-amino-6-(5-phospho-D-ribosylamino)uracil  (intracellular)
   Genes: COXBURSA331_A0758 or MetaCyc_GI0X_762_MONOMER

4. 5-amino-6-(5-phosphoribitylamino)uracil:NADP+ 1'-oxidoreductase (MNXR745_i), EC 1.1.1.193
   H(+) + 5-amino-6-(5-phospho-D-ribosylamino)uracil + NADPH ⇌ 5-amino-6-(5-phospho-D-ribitylamino)uracil + NADP(+)  (intracellular)
   Genes: COXBURSA331_A0758 or MetaCyc_GI0X_762_MONOMER

5. R07280 (MNXR4352_i), EC 3.1.3.-
   5-amino-6-(D-ribitylamino)uracil + phosphate ⇌ 5-amino-6-(5-phospho-D-ribitylamino)uracil + H2O  (intracellular)

6. D-ribulose 5-phosphate formate-lyase (L-3,4-dihydroxybutan-2-one 4-phosphate-forming) (MNXR55201_i), EC 4.1.99.12
   H(+) + 1-deoxy-L-glycero-tetrulose 4-phosphate + formate ⇌ D-ribulose 5-phosphate(2-)  (intracellular)
   Genes: COXBURSA331_A0762 or MetaCyc_GI0X_767_MONOMER

7. ATP:riboflavin 5'-phosphotransferase (MNXR55877_i), EC 2.7.1.26
   H(+) + flavin mononucleotide + ADP ⇌ riboflavin + ATP  (intracellular)
   Genes: COXBURSA331_A0503 or MetaCyc_GI0X_508_MONOMER

8. 6,7-Dimethyl-8-(1-D-ribityl)lumazine:6,7-dimethyl-8-(1-D-ribityl)lumazine 2,3-butanediyltransferase (MNXR4584_i), EC 2.5.1.9
   H(+) + riboflavin + 5-amino-6-(D-ribitylamino)uracil ⇌ H(+) + 2 6,7-dimethyl-8-(1-D-ribityl)lumazine  (intracellular)
   Genes: COXBURSA331_A0761 or MetaCyc_GI0X_766_MONOMER

9. 5-amino-6-(D-ribitylamino)uracil butanedionetransferase (MNXR55878_i), EC 2.5.1.78, 2.5.1.9
   H(+) + 6,7-dimethyl-8-(1-D-ribityl)lumazine + 2 H2O + phosphate ⇌ H(+) + 1-deoxy-L-glycero-tetrulose 4-phosphate + 5-amino-6-(D-ribitylamino)uracil  (intracellular)
   Genes: COXBURSA331_A0763 or MetaCyc_GI0X_768_MONOMER

10. CTP:riboflavin 5'-phosphotransferase (MNXR57281_i), EC 2.7.1.161
   H(+) + CDP + flavin mononucleotide ⇌ riboflavin + CTP(3-)  (intracellular)
   Genes: COXBURSA331_A0503

Genes: COXBURSA331_A0762, MetaCyc_GI0X_767_MONOMER, COXBURSA331_A0503, MetaCyc_GI0X_508_MONOMER, COXBURSA331_A0758, MetaCyc_GI0X_762_MONOMER, COXBURSA331_A0763, MetaCyc_GI0X_768_MONOMER, COXBURSA331_A0761, MetaCyc_GI0X_766_MONOMER